# Base excision repair - Clostridium sp. MF28
KEGG pathway clom03410
Organism: Clostridium sp. MF28 (Prokaryotes > Bacteria > Clostridia > Clostridium)
Projected from a reference pathway through KEGG orthologs, so not all of it need apply to this organism.
Only part of this genome's gene assignments is listed here.
Class: Genetic Information Processing > Replication and repair

[Genes]
* AXY43_16295: DNA ligase (NAD(+)) LigA [K01972; EC 6.5.1.2]
